BiGGr 562_15210: Intracellular demand
Organism: Escherichia coli (genome 562.15210)
6 reactions.

Boundary reactions, cytosol, leaves the system: S-adenosyl-4-methylthio-2-oxobutanoate; 5-deoxy-D-ribose; oxamate; ammonioacetaldehyde; p-cresol; (2R,4S)-2-methyltetrahydrofuran-2,3,3,4-tetrol.